Formaldehyde assimilation: Ribulose monophosphate pathway in Ruegeria pomeroyi
Subsystem of Silicibacter pomeroyi DSS-3 SEED model (ModelSEED/ProjectNotebooks), a genome-scale metabolic model of Ruegeria pomeroyi. It holds 7 reactions and 7 genes.

1. 6-Phospho-D-gluconate hydro-lyase, EC 4.2.1.12
   6-Phospho-D-gluconate → H2O + 2-Keto-3-deoxy-6-phosphogluconate  (cytosol)
   Genes: peg.3695

2. 2-dehydro-3-deoxy-D-gluconate-6-phosphate, EC 4.1.2.14
   2-Keto-3-deoxy-6-phosphogluconate ⇌ Pyruvate + Glyceraldehyde3-phosphate  (cytosol)
   Genes: peg.3694

3. D-Fructose-1,6-bisphosphate D-glyceraldehyde-3-phosphate-lyase, EC 4.1.2.13
   D-fructose-1,6-bisphosphate ⇌ Glycerone-phosphate + Glyceraldehyde3-phosphate  (cytosol)
   Genes: peg.2304

4. beta-D-Glucose 6-phosphate ketol-isomerase, EC 5.3.1.9
   beta-D-Glucose 6-phosphate ⇌ D-fructose-6-phosphate  (cytosol)
   Genes: peg.2565

5. D-Glucose-6-phosphate ketol-isomerase, EC 5.3.1.9
   D-glucose-6-phosphate ⇌ D-fructose-6-phosphate  (cytosol)
   Genes: peg.2565

6. L-Glutamine:D-fructose-6-phosphate aminotransferase (hexose, EC 2.6.1.16
   L-Glutamine + D-fructose-6-phosphate ⇌ L-Glutamate + D-Glucosamine phosphate  (cytosol)
   Genes: peg.8

7. D-Glucose-6-phosphate:NADP+ 1-oxoreductase, EC 1.1.1.49
   NADP + D-glucose-6-phosphate ⇌ NADPH + H+ + 6-phospho-D-glucono-1-5-lactone  (cytosol)
   Genes: (peg.2567) or (peg.3696)

Genes: peg.3695, peg.2565, peg.2567, peg.3696, peg.2304, peg.3694, peg.8